The Consensus Genome-Scale Metabolic Model of Yeast (hongzhonglu/digital_cell_course): Thiamine metabolism
Organism: Saccharomyces cerevisiae S288C
13 reactions and 9 genes.

1. 4-amino-5-hydroxymethyl-2-methylpyrimidine synthetase
   5'-phosphoribosyl-5-aminoimidazole => 4-amino-5-hydroxymethyl-2-methylpyrimidine + glycolaldehyde + H+ + phosphate  (cytoplasm)
   Genes: THI5 [YFL058W]
   Note: model.S(601,2491) curated (PR #222)

2. hydroxymethylpyrimidine kinase (ATP), EC 2.7.1.49, 2.7.4.7
   4-amino-5-hydroxymethyl-2-methylpyrimidine + ATP => 4-amino-2-methyl-5-phosphomethylpyrimidine + ADP + H+  (cytoplasm)
   Genes: THI20 [YOL055C] or THI21 [YPL258C] or THI22 [YPR121W]

3. phosphomethylpyrimidine kinase, EC 2.7.1.49, 2.7.4.7
   4-amino-2-methyl-5-phosphomethylpyrimidine + ATP => 4-amino-2-methyl-5-diphosphomethylpyrimidine + ADP  (cytoplasm)
   Genes: THI20 [YOL055C] or THI21 [YPL258C] or THI22 [YPR121W]
   Evidence: PMID 10383756

4. thiamine-phosphate diphosphorylase, EC 2.5.1.3, 2.7.1.50
   4-amino-2-methyl-5-diphosphomethylpyrimidine + 4-methyl-5-(2-phosphonooxyethyl)thiazole + H+ => diphosphate + TMP  (cytoplasm)
   Genes: THI6 [YPL214C]

5. thiamin phosphatase
   H2O + TMP => phosphate + thiamine  (cytoplasm)
   Genes: DIA3 [YDL024C]

6. thiamine diphosphokinase, EC 2.7.6.2
   ATP + thiamine => AMP + H+ + TDP  (cytoplasm)
   Genes: THI80 [YOR143C]

7. thiamine-diphosphate kinase, EC 2.7.6.2
   ATP + TDP => ADP + thiamine(1+) triphosphate(4-)  (cytoplasm)
   Genes: THI80 [YOR143C]

8. thiaminase
   H2O + thiamine => 4-amino-5-hydroxymethyl-2-methylpyrimidine + 5-(2-hydroxyethyl)-4-methylthiazole + H+  (cytoplasm)

9. thiamine-phosphate kinase
   ATP + TMP => ADP + TDP  (cytoplasm)

10. thiazole phosphate synthesis (ribose 5-phosphate)
   H+ + L-cysteine + L-glycine + O-acetyl-L-homoserine + ribose-5-phosphate => 4-methyl-5-(2-phosphonooxyethyl)thiazole + acetate + ammonium + carbon dioxide + gamma-aminobutyrate + 3 H2O + pyruvate  (cytoplasm)

11. thiazole phosphate synthesis (xylulose 5-phosphate)
   D-xylulose 5-phosphate + H+ + L-cysteine + L-glycine + O-acetyl-L-homoserine => 4-methyl-5-(2-phosphonooxyethyl)thiazole + acetate + ammonium + carbon dioxide + gamma-aminobutyrate + 3 H2O + pyruvate  (cytoplasm)

12. L-cysteine:sulfur-acceptor sulfurtransferase, EC 2.8.1.7
   (sulfur carrier)-H + L-cysteine <=> L-alanine + (sulfur carrier)-SH  (mitochondrion)
   Genes: NFS1 [YCL017C]
   Note: added after new annotation (PR #142)

13. Thiamine thiazole synthase (Thiazole biosynthetic enzyme)
   L-glycine + NAD + Sulfur donor <=> 3 H2O + nicotinamide + ADP-5-ethyl-4-methylthiazole-2-carboxylate  (cytoplasm)
   Genes: THI4 [YGR144W]
   Note: added after new annotation (PR #142) | MetaNetX ID curated (PR #220)